Pathway: Purine metabolism - Mycoplasmopsis bovis PG45
KEGG pathway mbv00230
Organism: Mycoplasmopsis bovis PG45 (Prokaryotes > Bacteria > Mycoplasmatota > Mycoplasmopsis)
Genes are placed on KEGG's reference pathway by orthology. The organism may not use every step.
Class: Metabolism > Nucleotide metabolism

Reactions:
* Inosine <=> Hypoxanthine. Inosine + Orthophosphate <=> Hypoxanthine + alpha-D-Ribose 1-phosphate (R01863, EC 2.4.2.1). Catalysed by purine-nucleoside phosphorylase: deoD-1 (MBOVPG45_0302), deoD-2 (MBOVPG45_0508).
* AMP <=> ADP. ATP + AMP <=> 2 ADP (R00127, EC 2.7.4.3). Catalysed by adenylate kinase: adk (MBOVPG45_0288).
* GMP <=> GDP. ATP + GMP <=> ADP + GDP (R00332, EC 2.7.4.8). Catalysed by guanylate kinase: gmk (MBOVPG45_0631).
* Guanosine <=> Guanine. Guanosine + Orthophosphate <=> Guanine + alpha-D-Ribose 1-phosphate (R02147, EC 2.4.2.1). Catalysed by purine-nucleoside phosphorylase: deoD-1, deoD-2.
* D-Ribose 5-phosphate => 5-Phospho-alpha-D-ribose 1-diphosphate. ATP + D-Ribose 5-phosphate <=> AMP + 5-Phospho-alpha-D-ribose 1-diphosphate (R01049, EC 2.7.6.1). Catalysed by ribose-phosphate pyrophosphokinase: prsA (MBOVPG45_0656).
* 1-(5'-Phosphoribosyl)-5-amino-4-imidazolecarboxamide <=> 5-Amino-4-imidazolecarboxyamide. 1-(5'-Phosphoribosyl)-5-amino-4-imidazolecarboxamide + Diphosphate <=> 5-Amino-4-imidazolecarboxyamide + 5-Phospho-alpha-D-ribose 1-diphosphate (R04378, EC 2.4.2.7). Catalysed by adenine phosphoribosyltransferase: apt (MBOVPG45_0796).
* Hypoxanthine => IMP. IMP + Diphosphate <=> Hypoxanthine + 5-Phospho-alpha-D-ribose 1-diphosphate (R01132, EC 2.4.2.8). Catalysed by hypoxanthine phosphoribosyltransferase: hpt (MBOVPG45_0476).
* Adenine <=> Deoxyadenosine. Deoxyadenosine + Orthophosphate <=> Adenine + 2-Deoxy-D-ribose 1-phosphate (R02557, EC 2.4.2.1). Catalysed by purine-nucleoside phosphorylase: deoD-1, deoD-2.
* dAMP <=> dADP. ATP + dAMP <=> ADP + dADP (R01547, EC 2.7.4.3). Catalysed by adenylate kinase: adk.
* Deoxyinosine <=> Hypoxanthine. Deoxyinosine + Orthophosphate <=> Hypoxanthine + 2-Deoxy-D-ribose 1-phosphate (R02748, EC 2.4.2.1). Catalysed by purine-nucleoside phosphorylase: deoD-1, deoD-2.
* AMP <=> Adenine. AMP + Diphosphate <=> Adenine + 5-Phospho-alpha-D-ribose 1-diphosphate (R00190, EC 2.4.2.7). Catalysed by adenine phosphoribosyltransferase: apt.
* Adenosine <=> Adenine. Adenosine + Orthophosphate <=> Adenine + alpha-D-Ribose 1-phosphate (R01561, EC 2.4.2.1). Catalysed by purine-nucleoside phosphorylase: deoD-1, deoD-2.
* Xanthine => Xanthosine 5'-phosphate. Xanthosine 5'-phosphate + Diphosphate <=> Xanthine + 5-Phospho-alpha-D-ribose 1-diphosphate (R02142, EC 2.4.2.8). Catalysed by hypoxanthine phosphoribosyltransferase: hpt.
* Xanthosine <=> Xanthine. Xanthosine + Orthophosphate <=> Xanthine + alpha-D-Ribose 1-phosphate (R02297, EC 2.4.2.1). Catalysed by purine-nucleoside phosphorylase: deoD-1, deoD-2.
* Guanine => GMP. GMP + Diphosphate <=> Guanine + 5-Phospho-alpha-D-ribose 1-diphosphate (R01229, EC 2.4.2.8). Catalysed by hypoxanthine phosphoribosyltransferase: hpt.
* dGMP <=> dGDP. ATP + dGMP <=> ADP + dGDP (R02090, EC 2.7.4.8). Catalysed by guanylate kinase: gmk.
* dZMP => dZDP. dZMP + ATP <=> dZDP + ADP (R12852, EC 2.7.4.8). Catalysed by guanylate kinase: gmk.
* Deoxyguanosine <=> Guanine. Deoxyguanosine + Orthophosphate <=> Guanine + 2-Deoxy-D-ribose 1-phosphate (R01969, EC 2.4.2.1). Catalysed by purine-nucleoside phosphorylase: deoD-1, deoD-2.
* alpha-D-Ribose 1-phosphate <=> D-Ribose 5-phosphate (R01057, EC 5.4.2.2, 5.4.2.7). Catalysed by phosphoglucomutase: MBOVPG45_0350; phosphopentomutase: deoB (MBOVPG45_0369).
* 2',3'-Cyclic AMP => 3'-AMP. 2',3'-Cyclic AMP + H2O <=> 3'-AMP (R03537, EC 3.1.4.16). Catalysed by 2',3'-cyclic-nucleotide 2'-phosphodiesterase: MBOVPG45_0257.
* 2',3'-Cyclic GMP => Guanosine 3'-phosphate. 2',3'-Cyclic GMP + H2O <=> Guanosine 3'-phosphate (R05135, EC 3.1.4.16). Catalysed by 2',3'-cyclic-nucleotide 2'-phosphodiesterase: MBOVPG45_0257.

Modules complete in this genome:
* PRPP biosynthesis, ribose-5P => PRPP (M00005)
